Pyrimidine metabolism in Rothia dentocariosa
Subsystem of 2047.689 (emmamglass/PATHGENN), a genome-scale metabolic model of Rothia dentocariosa. It holds 63 reactions and 47 genes.
The model file names no subsystems; reactions are grouped by the subsystem or pathway that their identifiers have in BiGG, VMH, KEGG or MetaCyc, so a group may be only a fragment of its pathway.
Identifiers like ova:OBV_40530 are KEGG genes, often of other species, which seem to stand in for this genome's matching genes.

1. 2',3'-Cyclic UMP 3'-nucleotidohydrolase (rxn19341_c), EC 3.1.4.16
   2',3'-Cyclic UMP + H2O <-> 3'-UMP + H+  (cytosol)
   Genes: ova:OBV_40530

2. 3'-nucleotidase (3'-UMP) (rxn17767_c), EC 3.1.3.6
   H2O + 3'-UMP -> Uridine + Phosphate  (cytosol)
   Genes: ova:OBV_40530

3. ITP:uridine 5'-phosphotransferase (rxn00715_c), EC 2.7.1.48
   ITP + Uridine <-> H+ + IDP + UMP  (cytosol)
   Genes: dva:DAD186_15460

4. ITP:cytidine 5'-phosphotransferase (rxn00707_c), EC 2.7.1.48
   ITP + Cytidine <-> CMP + H+ + IDP  (cytosol)
   Genes: dva:DAD186_15460

5. Ump Kinase (rxn32095_c), EC 2.7.4.14, 2.7.4.22, 2.7.4.4
   UMP + ATP + H+ <-> ADP + UDP  (cytosol)
   Genes: rdn:HMPREF0733_11536 or rdn:HMPREF0733_11631

6. Rxnqt-4150 (rxn31059_c), EC 3.1.3.5
   H2O + UMP -> Phosphate + Uridine  (cytosol)
   Genes: rter:IDM49_10955 or brr:C1N80_05030 or bana:BARAN1_0251

7. dUTP:uridine 5'-phosphotransferase (rxn01679_c), EC 2.7.1.48
   Uridine + dUTP <-> H+ + UMP + dUDP  (cytosol)
   Genes: dva:DAD186_15460

8. dGTP:uridine 5'-phosphotransferase (rxn01370_c), EC 2.7.1.48
   dGTP + Uridine <-> H+ + UMP + dGDP  (cytosol)
   Genes: dva:DAD186_15460

9. GTP:uridine 5'-phosphotransferase (rxn38833_c), EC 2.7.1.48
   GTP + Uridine <-> GDP + H+ + UMP  (cytosol)
   Genes: dva:DAD186_15460

10. UTP:uridine 5'-phosphotransferase (rxn00712_c), EC 2.7.1.48
   UTP + Uridine <-> UDP + H+ + UMP  (cytosol)
   Genes: dva:DAD186_15460

11. dCTP:uridine 5'-phosphotransferase (rxn01674_c), EC 2.7.1.48
   Uridine + dCTP <-> H+ + UMP + dCDP  (cytosol)
   Genes: dva:DAD186_15460

12. dTTP:uridine 5'-phosphotransferase (rxn01516_c), EC 2.7.1.48
   Uridine + TTP <-> H+ + UMP + dTDP  (cytosol)
   Genes: dva:DAD186_15460

13. ATP:uridine 5'-phosphotransferase (rxn38831_c), EC 2.7.1.48
   ATP + Uridine <-> ADP + H+ + UMP  (cytosol)
   Genes: dva:DAD186_15460

14. dATP:uridine 5'-phosphotransferase (rxn01129_c), EC 2.7.1.48
   dATP + Uridine <-> H+ + UMP + dADP  (cytosol)
   Genes: dva:DAD186_15460

15. dATP:cytidine 5'-phosphotransferase (rxn01128_c), EC 2.7.1.48
   dATP + Cytidine <-> CMP + H+ + dADP  (cytosol)
   Genes: dva:DAD186_15460

16. dTTP:cytidine 5'-phosphotransferase (rxn01515_c), EC 2.7.1.48
   TTP + Cytidine <-> dTDP + CMP + H+  (cytosol)
   Genes: dva:DAD186_15460

17. Dtdp Phosphotransferase (rxn32898_c), EC 2.7.4.6
   ATP + dTDP <-> ADP + TTP  (cytosol)
   Genes: rdn:HMPREF0733_12074

18. Thymidylate Kinase (rxn33672_c), EC 2.7.4.12, 2.7.4.13, 2.7.4.9
   ATP + H+ + dTMP <-> ADP + dTDP  (cytosol)
   Genes: bsd:BLASA_0568 or rdn:HMPREF0733_11260

19. 2'-Deoxycytidine diphosphate:oxidized-thioredoxin 2'-oxidoreductase (rxn30430_c), EC 1.17.4.1
   CDP + trdrd <-> dCDP + H2O + trdox  (cytosol)
   Genes: rdn:HMPREF0733_12052 or pzi:CWO85_01355 or rdn:HMPREF0733_12051 or mkr:MKOR_38700

20. Cytidylate Kinase (rxn28376_c), EC 2.7.4.14, 2.7.4.25
   dCMP + ATP + H+ <-> ADP + dCDP  (cytosol)
   Genes: rdn:HMPREF0733_11631

21. dCTP:cytidine 5'-phosphotransferase (rxn01705_c), EC 2.7.1.48
   dCTP + Cytidine <-> CMP + H+ + dCDP  (cytosol)
   Genes: dva:DAD186_15460

22. Dcdp Phosphotransferase (rxn32308_c), EC 2.7.4.6
   ATP + dCDP <-> ADP + dCTP  (cytosol)
   Genes: rdn:HMPREF0733_12074

23. Dctp Deaminase (rxn32567_c), EC 3.5.4.13
   H2O + H+ + dCTP <-> NH3 + dUTP  (cytosol)
   Genes: rdn:HMPREF0733_11311

24. Dutp Pyrophosphatase (rxn32257_c), EC 3.6.1.19, 3.6.1.23
   dUTP + H2O -> dUMP + PPi + 2 H+  (cytosol)
   Genes: cst:CLOST_0588 or rdn:HMPREF0733_11766 or rdn:HMPREF0733_11744 or htq:FRZ44_51300 or kfv:AS188_07005

25. ATP:deoxyuridine 5'-phosphotransferase (rxn01518_c), EC 2.7.1.21
   Deoxyuridine + ATP <-> ADP + H+ + dUMP  (cytosol)
   Genes: arh:AHiyo8_10890

26. 5'-Nucleotidase (Dump) (rxn29956_c), EC 3.1.3.5
   H2O + dUMP -> Phosphate + Deoxyuridine  (cytosol)
   Genes: rter:IDM49_10955 or brr:C1N80_05030 or bana:BARAN1_0251

27. 5,10-Methylenetetrahydrofolate:dUMP C-methyltransferase (rxn32556_c), EC 2.1.1.45
   5-10-Methylenetetrahydrofolate + dUMP -> dTMP + Dihydrofolate  (cytosol)
   Genes: rdn:HMPREF0733_10372

28. ATP:thymidine 5'-phosphotransferase (rxn01143_c), EC 2.7.1.21
   Thymidine + ATP <-> dTMP + ADP + H+  (cytosol)
   Genes: arh:AHiyo8_10890

29. 5'-nucleotidase (dTMP) (rxn29955_c), EC 3.1.3.35, 3.1.3.5
   H2O + dTMP -> Phosphate + Thymidine  (cytosol)
   Genes: rter:IDM49_10955 or brr:C1N80_05030 or bana:BARAN1_0251

30. ATP:dUMP phosphotransferase (rxn30447_c), EC 2.7.4.4, 2.7.4.9
   ATP + H+ + dUMP <-> ADP + dUDP  (cytosol)
   Genes: bsd:BLASA_0568 or rdn:HMPREF0733_11260

31. 2'-Deoxyuridine 5'-diphosphate:oxidized-thioredoxin (rxn30431_c), EC 1.17.4.1
   UDP + trdrd <-> dUDP + H2O + trdox  (cytosol)
   Genes: rdn:HMPREF0733_12052 or pzi:CWO85_01355 or rdn:HMPREF0733_12051 or mkr:MKOR_38700

32. dUTP:cytidine 5'-phosphotransferase (rxn01706_c), EC 2.7.1.48
   dUTP + Cytidine <-> CMP + H+ + dUDP  (cytosol)
   Genes: dva:DAD186_15460

33. Dudp Phosphotransferase (rxn33340_c), EC 2.7.4.6
   ATP + dUDP <-> ADP + dUTP  (cytosol)
   Genes: rdn:HMPREF0733_12074

34. Thioredoxin Reductase (Nadph) (rxn32758_c), EC 1.6.4.5, 1.8.1.9
   trdox + NADPH + H+ <-> trdrd + NADP  (cytosol)
   Genes: req:REQ_25220 or eol:Emtol_0224 or psim:KR76_26690 or bprs:CK3_07190 or rdn:HMPREF0733_10913

35. dGTP:cytidine 5'-phosphotransferase (rxn01510_c), EC 2.7.1.48
   dGTP + Cytidine <-> CMP + H+ + dGDP  (cytosol)
   Genes: dva:DAD186_15460

36. 2',3'-Cyclic CMP 3'-nucleotidohydrolase (rxn19340_c), EC 3.1.4.16
   2',3'-Cyclic CMP + H2O <-> 3'-CMP + H+  (cytosol)
   Genes: ova:OBV_40530

37. 3'-nucleotidase (3'-cMP) (rxn17766_c), EC 3.1.3.6
   H2O + 3'-CMP -> Cytidine + Phosphate  (cytosol)
   Genes: ova:OBV_40530

38. UTP:cytidine 5'-phosphotransferase (rxn00368_c), EC 2.7.1.48
   UTP + Cytidine <-> UDP + CMP + H+  (cytosol)
   Genes: dva:DAD186_15460

39. ATP:cytidine 5'-phosphotransferase (rxn00365_c), EC 2.7.1.-, 2.7.1.213, 2.7.1.48
   ATP + Cytidine <-> ADP + CMP + H+  (cytosol)
   Genes: dva:DAD186_15460

40. GTP:cytidine 5'-phosphotransferase (rxn00369_c), EC 2.7.1.-, 2.7.1.48
   GTP + Cytidine <-> GDP + CMP + H+  (cytosol)
   Genes: dva:DAD186_15460

41. 3-Hydroxypropionate:Nadp+ Oxidoreductase (rxn16149_c), EC 1.1.1.-, 1.1.1.298
   Hydracrylic acid + NADP <-> 3-Oxopropanoate + NADPH + H+  (cytosol)
   Genes: rdn:HMPREF0733_11241 or hym:N008_19245 or rdn:HMPREF0733_11240

42. Cytidylate Kinase (rxn27766_c), EC 2.7.4.14, 2.7.4.25
   ATP + CMP + H+ <-> ADP + CDP  (cytosol)
   Genes: rdn:HMPREF0733_11631

43. ATP:CDP phosphotransferase (rxn32981_c), EC 2.7.4.6
   ATP + CDP <-> ADP + CTP  (cytosol)
   Genes: rdn:HMPREF0733_12074

44. CTP aminohydrolase (rxn00407_c), EC 3.5.4.13
   H2O + CTP + H+ <-> NH3 + UTP  (cytosol)
   Genes: rdn:HMPREF0733_11311

45. ATP:UDP phosphotransferase (rxn33550_c), EC 2.7.4.6
   ATP + UDP <-> ADP + UTP  (cytosol)
   Genes: rdn:HMPREF0733_12074

46. CTP synthase (rxn33242_c), EC 6.3.4.2
   H2O + ATP + L-Glutamine + UTP -> ADP + Phosphate + L-Glutamate + CTP + 2 H+  (cytosol)
   Genes: rdn:HMPREF0733_11622

47. Utp:Ammonia Ligase (Adp-Forming) (rxn32058_c), EC 6.3.4.2
   ATP + NH3 + UTP -> ADP + Phosphate + CTP + 2 H+  (cytosol)
   Genes: rdn:HMPREF0733_11622

48. CARBPSYN-RXN (rxn38060_c), EC 6.3.5.5
   H2CO3 + H2O + 2 ATP + L-Glutamine -> 2 ADP + Phosphate + L-Glutamate + 2 H+ + Carbamoylphosphate  (cytosol)
   Genes: haxi:HAALTHF_04080n or fsy:FsymDg_3316 or rdn:HMPREF0733_11989 or rdn:HMPREF0733_11990

49. ASPCARBTRANS-RXN (rxn35448_c), EC 2.1.3.2
   Carbamoylphosphate + L-Aspartate -> N-Carbamoyl-L-aspartate + Phosphate + H+  (cytosol)
   Genes: rdn:HMPREF0733_11993

50. Dihydroorotase (rxn35449_c), EC 3.5.2.3
   H+ + N-Carbamoyl-L-aspartate <-> H2O + S-Dihydroorotate  (cytosol)
   Genes: raj:RA11412_1879

51. (S)-dihydroorotate:quinone oxidoreductase (rxn31423_c), EC 1.3.5.2
   S-Dihydroorotate + Chinone <-> Orotate + Quinol  (cytosol)
   Genes: rdn:HMPREF0733_11920

52. OPRT (rxn38243_c), EC 2.4.2.10
   PPi + H+ + Orotidylic acid <-> PRPP + Orotate  (cytosol)
   Genes: rdn:HMPREF0733_10804

53. UMP diphosphorylase (rxn29942_c), EC 2.4.2.9
   Uracil + PRPP -> PPi + H+ + UMP  (cytosol)
   Genes: rdn:HMPREF0733_10648 or rdn:HMPREF0733_11994

54. ODCase (rxn38244_c), EC 4.1.1.23
   Orotidylic acid + H+ -> CO2 + UMP  (cytosol)
   Genes: rdn:HMPREF0733_11988

55. 5'-Nucleotidase (Dcmp) (rxn29952_c), EC 3.1.3.-, 3.1.3.5
   H2O + dCMP -> Deoxycytidine + Phosphate  (cytosol)
   Genes: rter:IDM49_10955 or brr:C1N80_05030 or bana:BARAN1_0251

56. Cytidine-5'-Monophosphate Phosphohydrolase (rxn32982_c), EC 3.1.3.5, 3.1.3.91
   H2O + CMP -> Phosphate + Cytidine  (cytosol)
   Genes: rter:IDM49_10955 or brr:C1N80_05030 or bana:BARAN1_0251

57. Cytidine-5'-Monophosphate Phosphoribohydrolase (rxn15049_c), EC 3.2.2.10
   H2O + CMP <-> Cytosine + alpha-D-Ribose 5-phosphate  (cytosol)
   Genes: adp:NCTC12871_01585

58. Cytosine aminohydrolase (rxn00717_c), EC 3.5.4.1
   H2O + H+ + Cytosine -> NH3 + Uracil  (cytosol)
   Genes: sfa:Sfla_2548

59. 5,6-Dihydrouracil:NAD+ oxidoreductase (rxn00719_c), EC 1.3.1.1
   Hydrouracil + NAD <-> NADH + H+ + Uracil  (cytosol)
   Genes: deq:XM25_18050

60. Atp:2'-Deoxy-5-Hydroxymethylcytidine-5'-Diphosphate Phosphotransferase (rxn00107_c), EC 2.7.4.6
   2'-Deoxy-5-hydroxymethylcytidine-5'-diphosphate + ATP <-> 2'-Deoxy-5-hydroxymethylcytidine-5'-triphosphate + ADP  (cytosol)
   Genes: rdn:HMPREF0733_12074

61. 5,6-Dihydrothymine:NAD+ oxidoreductase (rxn01027_c), EC 1.3.1.1
   Dihydrothymine + NAD <-> Thymine + NADH + H+  (cytosol)
   Genes: deq:XM25_18050

62. 5-Methylcytosine aminohydrolase (rxn01025_c), EC 3.5.4.1
   5-Methylcytosine + H2O + H+ <-> Thymine + NH3  (cytosol)
   Genes: sfa:Sfla_2548

63. P1,P4-Bis(5'-Uridyl)-Tetraphosphate Uridylohydrolase (rxn00714_c), EC 3.6.1.17
   UppppU + H2O -> UTP + H+ + UMP  (cytosol)
   Genes: ruk:A4V00_00475 or tth:TT_C1859

Genes: ova:OBV_40530, req:REQ_25220, eol:Emtol_0224, psim:KR76_26690, bprs:CK3_07190, rdn:HMPREF0733_10913, rdn:HMPREF0733_11536, rdn:HMPREF0733_11631, rdn:HMPREF0733_11993, rdn:HMPREF0733_11241, hym:N008_19245, rdn:HMPREF0733_11240, rdn:HMPREF0733_12052, pzi:CWO85_01355, rdn:HMPREF0733_12051, mkr:MKOR_38700, cst:CLOST_0588, rdn:HMPREF0733_11766, rdn:HMPREF0733_11744, htq:FRZ44_51300, kfv:AS188_07005, arh:AHiyo8_10890, haxi:HAALTHF_04080n, fsy:FsymDg_3316, rdn:HMPREF0733_11989, rdn:HMPREF0733_11990, rdn:HMPREF0733_11988, rter:IDM49_10955, brr:C1N80_05030, bana:BARAN1_0251, rdn:HMPREF0733_11920, rdn:HMPREF0733_10804, adp:NCTC12871_01585, rdn:HMPREF0733_10372, rdn:HMPREF0733_10648, rdn:HMPREF0733_11994, dva:DAD186_15460, rdn:HMPREF0733_12074, rdn:HMPREF0733_11311, deq:XM25_18050, raj:RA11412_1879, ruk:A4V00_00475, tth:TT_C1859, sfa:Sfla_2548, rdn:HMPREF0733_11622, bsd:BLASA_0568, rdn:HMPREF0733_11260